AGORA2 Staphylococcus aureus M0001: Squalene and cholesterol synthesis
Organism: Staphylococcus aureus M0001
5 reactions and 5 genes.

- CoA + H+ + Hydroxymethylglutaryl-CoA <=> Acetoacetyl-CoA + Acetyl-CoA + H2O in the cytosol. Hydroxymethylglutaryl CoA synthase (EC 2.3.3.10), encoded by SWC_RS14095.
- ATP + (R)-mevalonate => (R)-5-phosphonatomevalonate(3-) + ADP + H+ in the cytosol. Mevalonate Kinase (ATP) Cytosol, encoded by SWC_RS04525.
- (R)-5-phosphonatomevalonate(3-) + ATP => (R)-5-Diphosphomevalonate + ADP in the cytosol. Phosphomevalonate Kinase, Cytosol, encoded by SWC_RS04535.
- (R)-5-Diphosphomevalonate + ATP => ADP + CO2 + Isopentenyl diphosphate + phosphate in the cytosol. Diphosphomevalonate Decarboxylase, Cytosol, encoded by SWC_RS04530.
- Isopentenyl diphosphate <=> Dimethylallyl diphosphate in the cytosol. Isopentenyl-Diphosphate D-Isomerase (EC 5.3.3.2), encoded by SWC_RS13115.

Genes: SWC_RS04530, SWC_RS14095, SWC_RS13115, SWC_RS04525, SWC_RS04535